Ectocarpus_Saccharina_orthofinder (natJimenez/eukaryo_methods): icosapentaenoate biosynthesis I (lower eukaryotes)
Organism: an organism or community that the file does not name
5 reactions and 7 genes.

- 3-oxo-icosatetraenoyl-CoA + H+ + NAD(P)H -> (8Z,11Z,14Z,17Z)-3-hydroxy-icosa-8,11,14,17-tetraenoyl-CoA + NAD(P)+ in the cytosol. RXN-16020, encoded by CBJ30207.1.
- (8Z,11Z,14Z,17Z)-3-hydroxy-icosa-8,11,14,17-tetraenoyl-CoA -> (2E,8Z,11Z,14Z,17Z)-icosa-2,8,11,14,17-pentaenoyl-CoA + H2O in the cytosol. RXN-16021, encoded by (CBJ30081.1) or (CBJ26346.1).
- a [glycerolipid]-α-linolenate + oxygen + 2 a ferrocytochrome b5 + 2 H+ -> a [glycerolipid]-stearidonate + 2 a ferricytochrome b5 + 2 H2O in the cytosol. α-linolenate Δ6-desaturase, encoded by CBN74970.1.
- a [glycerolipid]-stearidonate + CoA -> stearidonoyl-CoA + a glycerolipid in the cytosol. RXN-16041, encoded by (CBJ48755.1) or (CBJ26621.1) or (CBJ31349.1).
- a glycerolipid + (8Z,11Z,14Z,17Z)-icosa-8,11,14,17-tetraenoyl-CoA -> CoA + a [glycerolipid]-icosatetraenoate in the cytosol. RXN-16042, encoded by (CBJ48755.1) or (CBJ26621.1) or (CBJ31349.1).

Genes: CBJ30207.1, CBJ30081.1, CBJ26346.1, CBJ48755.1, CBJ26621.1, CBJ31349.1, CBN74970.1